Eubacterium_SEED_model (itsamit/BovineGut), a genome-scale metabolic model of an organism or community that the file does not name: subsystems with one or two reactions
The model file names no subsystems; reactions are grouped by the subsystem or pathway that their identifiers have in BiGG, VMH, KEGG or MetaCyc, so a group may be only a fragment of its pathway.

methylglyoxal degradation VI
- NAD + (R)-1,2-Propanediol <-> NADH + H+ + D-Lactaldehyde in the cytosol_0. Propane 1 2 diol NAD plus oxidoreductase (EC 1.1.1.77), encoded by fig|6666666.1032887.peg.518.

Biosynthesis of siderophore group nonribosomal peptides
- H2O + Isochorismate -> Pyruvate + 2,3-Dihydroxy-2,3-dihydrobenzoate in the cytosol_0. Isochorismate pyruvate-hydrolase (EC 3.3.2.1), encoded by fig|6666666.1032887.peg.2745.
- Isochorismate -> Pyruvate + SALC in the cytosol_0. isochorismate pyruvate lyase salicylate forming (EC 4.2.99.21), encoded by fig|6666666.1032887.peg.1271.

S-adenosyl-L-methionine cycle I
- S-Ribosylhomocysteine -> Homocysteine + 4-5-dihydroxy-2-3-pentanedione in the cytosol_0. S ribosylhomocysteine lyase (EC 4.4.1.21), encoded by fig|6666666.1032887.peg.2556.

superpathway of purines degradation in plants
- H2O + H+ + Guanosine <-> NH3 + Xanthosine in the cytosol_0. Guanosine aminohydrolase (EC 3.5.4.15), encoded by fig|6666666.1032887.peg.2289.

superpathway of (Kdo)2-lipid A biosynthesis
- D-Arabinose5-phosphate <-> D-Ribulose5-phosphate in the cytosol_0. D arabinose 5 phosphate aldose ketose isomerase (EC 5.3.1.13), encoded by fig|6666666.1032887.peg.763.

Ethylbenzene degradation
- H2O + 2-Hydroxy-6-oxo-octa-2,4-dienoate <-> H+ + Propionate + Oxopent-4-enoate in the cytosol_0. 2-Hydroxy-6-oxo-octa-2,4-dienoate acylhydrolase (EC 3.7.1.-), encoded by fig|6666666.1032887.peg.2174.

(aminomethyl)phosphonate degradation
- H2O + PPi -> 2 Phosphate + H+ in the cytosol_0. diphosphate phosphohydrolase (EC 3.6.1.1), encoded by fig|6666666.1032887.peg.384.

Selenocompound metabolism
- ATP + Selenate <-> PPi + H+ + Adenylylselenate in the cytosol_0. ATP selenate adenylyltransferase (EC 2.7.7.4), encoded by fig|6666666.1032887.peg.1394.

Biosynthesis of 12-, 14- and 16-membered macrolides
- dTDP-D-desosamine + 10-Deoxymethynolide <-> dTDP + YC-17 in the cytosol_0. dTDP 3 dimethylamino 3 4 6 trideoxy alpha D glucopyranose 10 deoxymethynolide 3 dimethylamino 4 6 dideoxy alpha D glucosyltransferase (EC 2.4.1.277), encoded by fig|6666666.1032887.peg.3022.
- dTDP-D-desosamine + Narbonolide <-> dTDP + Narbomycin in the cytosol_0. dTDP 3 dimethylamino 3 4 6 trideoxy alpha D glucopyranose narbonolide 3 dimethylamino 4 6 dideoxy alpha D glucosyltransferase (EC 2.4.1.277), encoded by fig|6666666.1032887.peg.3022.

Phosphonate and phosphinate metabolism
- CTP + Ciliatine <-> PPi + H+ + CMPciliatine in the cytosol_0. CTP:ethanolamine-phosphate cytidylyltransferase (EC 2.7.7.14), encoded by fig|6666666.1032887.peg.2305.

2-deoxy-D-glucose 6-phosphate degradation
- NAD + 2-Deoxy-D-gluconate <-> NADH + H+ + 3-Dehydro-2-deoxy-D-gluconate in the cytosol_0. 2-deoxy-D-gluconate 3-dehydrogenase (EC 1.1.1.125), encoded by fig|6666666.1032887.peg.762.

pyruvate fermentation to opines
- H2O + NAD + beta-Alanopine <-> NADH + Pyruvate + H+ + beta-Alanine in the cytosol_0. N D 1 carboxyethyl beta alanine NAD plus oxidoreductase beta alanine forming (EC 1.5.1.26), encoded by fig|6666666.1032887.peg.3035.

poly(ribitol phosphate) wall teichoic acid biosynthesis I (B. subtilis)
- UDP-N-acetyl-D-mannosamine + Undecaprenyl diphospho N-acetyl-glucosamine <-> UDP + N-Acetyl-beta-D-mannosaminyl-1,4-N-acetyl-D- glucosaminyldiphosphoundecaprenol in the cytosol_0. UDP N acetyl D mannosamine N acetyl beta D glucosaminyldiphosphoundecaprenol beta 1 4 N acetylmannosaminyltransferase (EC 2.4.1.187), encoded by fig|6666666.1032887.peg.2951.

Steroid biosynthesis
- S-Adenosyl-L-methionine + Cycloartenol <-> S-Adenosyl-homocysteine + H+ + 24-Methylenecycloartanol in the cytosol_0. rxn07312 (EC 2.1.1.41), encoded by fig|6666666.1032887.peg.3037.
- S-Adenosyl-L-methionine + Zymosterol <-> S-Adenosyl-homocysteine + H+ + Fecosterol in the cytosol_0. S-Adenosyl-L-methionine:zymosterol C-methyltransferase (EC 2.1.1.41), encoded by fig|6666666.1032887.peg.3037.

fructan biosynthesis
- 2 Sucrose <-> D-Glucose + 1F-beta-D-Fructosylsucrose in the cytosol_0. sucrose sucrose 1 beta D fructosyltransferase (EC 2.4.1.99), encoded by fig|6666666.1032887.peg.435.

citrate lyase activation
- ATP + Dephospho-CoA <-> Adenine + 2'-(5''-triphosphoribosyl)-3'-dephospho-CoA in the cytosol_0. ATP 3 dephospho CoA 5 triphosphoribosyltransferase (EC 2.4.2.52, 2.7.8.25), encoded by fig|6666666.1032887.peg.1417.

Clavulanic acid biosynthesis
- L-Arginine + Glyceraldehyde3-phosphate <-> Phosphate + H+ + L-N2-(2-Carboxyethyl)arginine in the cytosol_0. rxn03762 (EC 2.5.1.66), encoded by fig|6666666.1032887.peg.1921.

acetyl-CoA fermentation to butanoate II
- NADP + 3-Hydroxybutanoyl-CoA <-> NADPH + 2 H+ + Acetoacetyl-CoA in the cytosol_0. (S)-3-Hydroxybutanoyl-CoA:NADP+ oxidoreductase (EC 1.1.1.157, 1.1.1.36), encoded by fig|6666666.1032887.peg.3544.

Arachidonic acid metabolism
- 2 GSH + 15(S)-HPETE <-> H2O + Oxidized glutathione + 15(S)-HETE in the cytosol_0. Glutathione: 15-HPETE oxidoreductase (EC 1.11.1.9), encoded by fig|6666666.1032887.peg.3224.
- 2 GSH + 5(S)-HPETE <-> H2O + Oxidized glutathione + 5-HETE in the cytosol_0. Glutathione: 5-HPETE oxidoreductase (EC 1.11.1.9), encoded by fig|6666666.1032887.peg.3224.

Ether lipid metabolism
- CMP + 2 H+ + Plasmenylethanolamine <-> CDPethanolamine + 1-Alkenyl-2-acylglycerol in the cytosol_0. rxn07261 (EC 2.7.8.1), encoded by fig|6666666.1032887.peg.635.
- CDPethanolamine + 1-Alkyl-2-acylglycerol <-> CMP + 2 H+ + 1-Alkyl-2-acylglycerophosphoethanolamine in the cytosol_0. CDPethanolamine 1 alkyl 2 acylglycerol ethanolaminephosphotransferase (EC 2.7.8.1), encoded by fig|6666666.1032887.peg.635.

Cyanoamino acid metabolism
- Formamide <-> H2O + HCN in the cytosol_0. formamide hydro lyase cyanide forming (EC 2.7.1.59, 4.2.1.66, 5.1.3.8), encoded by fig|6666666.1032887.peg.4024.
- (Z)-Phenylacetaldehyde oxime <-> H2O + Benzyl cyanide in the cytosol_0. (Z)-phenylacetaldehyde-oxime hydro-lyase (EC 4.99.1.7), encoded by fig|6666666.1032887.peg.2349.

succinoglycan biosynthesis
- UDP-galactose + Undecaprenylphosphate <-> UMP + alpha-D-Galactosyl-diphosphoundecaprenol in the cytosol_0. UDP galactose:undecaprenyl-phosphate galactose phosphotransferase (EC 2.7.8.6), encoded by fig|6666666.1032887.peg.1344 or fig|6666666.1032887.peg.2063 or fig|6666666.1032887.peg.2962.

Aminobenzoate degradation
- H2O + Dihydrophloroglucinol <-> H+ + 3-Hydroxy-5-oxohexanoate in the cytosol_0. rxn07622 (EC 3.7.1.-), encoded by fig|6666666.1032887.peg.2174.
- H+ + 4-Hydroxybenzoate <-> CO2 + Phenol in the cytosol_0. 4 hydroxybenzoate carboxy lyase phenol forming (EC 4.1.1.61), encoded by fig|6666666.1032887.peg.669.

Indole alkaloid biosynthesis
- S-Adenosyl-L-methionine + 16-Methoxy-2,3-dihydro-3-hydroxytabersonine <-> S-Adenosyl-homocysteine + H+ + Deacetoxyvindoline in the cytosol_0. S Adenosyl L methionine 16 methoxy 2 3 dihydro 3 hydroxytabersonine N methyltransferase (EC 2.1.1.99), encoded by fig|6666666.1032887.peg.836.

DDT degradation
- H2O + 6-Oxo-2-hydroxy-7-(4'-chlorophenyl)-3,8,8-trichloroocta-2E,4E,7E- trienoate <-> H+ + 2-(4'-Chlorophenyl)-3,3-dichloropropenoate + 2-Hydroxy-3-chloropenta-2,4-dienoate in the cytosol_0. rxn06905 (EC 3.7.1.-), encoded by fig|6666666.1032887.peg.2174.

superpathway of chorismate metabolism
- H2O + GTP -> Formate + H+ + 7,8-Dihydroneopterin 3'-triphosphate in the cytosol_0. GTP 7,8-8,9-dihydrolase (EC 3.5.4.16), encoded by fig|6666666.1032887.peg.1981.
- Farnesylfarnesylgeraniol + 1-4-Dihydroxy-2-naphthoate -> 2-Demethylmenaquinol 8 + CO2 + PPi in the cytosol_0. 1,4-dihydroxy-2-naphthoate octaprenyltransferase (EC 2.5.1.74), encoded by unknown gene.

Phenylpropanoid biosynthesis
- H2O + beta-D-Glucosyl-2-coumarinate <-> D-Glucose + 2-Coumarinate in the cytosol_0. beta-D-Glucosyl-2-coumarinate glucohydrolase (EC 3.2.1.21), encoded by fig|6666666.1032887.peg.3240.

Chloroalkane and chloroalkene degradation
- NAD + trans-3-Chloro-2-propene-1-ol <-> NADH + H+ + 3-Chloroallyl aldehyde in the cytosol_0. trans-3-Chloro-2-propene-1-ol:NAD+ oxidoreductase (EC 1.1.1.1), encoded by fig|6666666.1032887.peg.578 or fig|6666666.1032887.peg.3597.
- NAD + cis-3-Chloro-2-propene-1-ol <-> NADH + H+ + cis-3-Chloroallyl aldehyde in the cytosol_0. cis-3-Chloro-2-propene-1-ol:NAD+ oxidoreductase (EC 1.1.1.1), encoded by fig|6666666.1032887.peg.578 or fig|6666666.1032887.peg.3597.

rubber biosynthesis
- Isopentenyldiphosphate + Farnesyldiphosphate -> PPi + H+ + trans,trans,cis-Geranylgeranyl diphosphate in the cytosol_0. Farnesyl diphosphate Isopentenyl diphosphate farnesyl cistransferase (EC 2.5.1.-), encoded by fig|6666666.1032887.peg.3337.

sophoraflavanone G biosynthesis
- DMAPP + Leachianone G <-> PPi + H+ + Sophoraflavanone G in the cytosol_0. dimethylallyl-diphosphate:leachianone-G 2''-dimethylallyltransferase (EC 2.5.1.71), encoded by fig|6666666.1032887.peg.1100.

Polyketide sugar unit biosynthesis
- dTDP-4-oxo-2,6-dideoxy-D-glucose <-> dTDP-4-oxo-2,6-dideoxy-L-mannose in the cytosol_0. dTDP-4-oxo-2,6-dideoxy-D-glucose 3,5-epimerase (EC 5.1.3.-), encoded by fig|6666666.1032887.peg.2914.

Tropane, piperidine and pyridine alkaloid biosynthesis
- Acetyl-CoA + Pseudotropine <-> CoA + Acetylpseudotropine in the cytosol_0. acetyl-CoA:pseudotropine O-acetyltransferase (EC 2.3.1.186), encoded by fig|6666666.1032887.peg.2594.

galactitol degradation
- NAD + Galactitol 1-phosphate <-> NADH + L-Tagatose 6-phosphate in the cytosol_0. galactitol-1-phosphate:NAD+ oxidoreductase (EC 1.1.1.251), encoded by fig|6666666.1032887.peg.1817.

Tryptophan metabolism
- H2O + NADP + 5-(2'-Formylethyl)-4,6-dihydroxypicolinate <-> NADPH + 2 H+ + 5-(2'-Carboxyethyl)-4,6-dihydroxypicolinate in the cytosol_0. rxn03366 (EC 1.2.1.-), encoded by fig|6666666.1032887.peg.18.
- H2O + NAD + 5-(2'-Formylethyl)-4,6-dihydroxypicolinate <-> NADH + 2 H+ + 5-(2'-Carboxyethyl)-4,6-dihydroxypicolinate in the cytosol_0. rxn03365 (EC 1.2.1.-), encoded by fig|6666666.1032887.peg.18.

superpathway of phospholipid biosynthesis II (plants)
- CTP + N-Methylethanolamine phosphate <-> PPi + CDP-N-methylethanolamine in the cytosol_0. CTP:N-methylethanolamine-phosphate cytidylyltransferase (EC 2.7.7.57), encoded by fig|6666666.1032887.peg.1892.

ATP biosynthesis
- ADP [cytosol_0] + Phosphate [cytosol_0] + 4 H+ [extracellular_0] <-> H2O [cytosol_0] + ATP [cytosol_0] + 3 H+ [cytosol_0]. F1 ATPase (EC 3.6.3.14, 7.1.2.2), encoded by unknown genes and (fig|6666666.1032887.peg.3634 or fig|6666666.1032887.peg.3278) and unknown gene and (fig|6666666.1032887.peg.3277) and (fig|6666666.1032887.peg.3632 or fig|6666666.1032887.peg.3280) and (fig|6666666.1032887.peg.3631 or fig|6666666.1032887.peg.3281) and unknown gene and (fig|6666666.1032887.peg.3279 or fig|6666666.1032887.peg.3633).

D-Alanine metabolism
- L-Alanine <-> D-Alanine in the cytosol_0. alanine racemase (EC 5.1.1.1), encoded by fig|6666666.1032887.peg.2349.
- 2 D-Alanine + ATP -> ADP + Ala-Ala + Phosphate + H+ in the cytosol_0. D-AlanineD-Alanine ligase (ADP-forming) (EC 6.3.2.4), encoded by unknown gene.

Dioxin degradation
- H2O + 2-Hydroxy-6-oxo-(2'-aminophenyl)-hexa-2,4-dienoate <-> H+ + Anthranilate + Oxopent-4-enoate in the cytosol_0. 2-Hydroxy-6-oxo-(2'-aminophenyl)-hexa-2,4-dienoate benzoylhydrolase (EC 3.7.1.-, 3.7.1.13), encoded by fig|6666666.1032887.peg.2174.

Penicillin and cephalosporin biosynthesis
- H2O + Penam <-> H+ + Penicilloic acid in the cytosol_0. Penicillin hydrolase (EC 3.5.2.6), encoded by fig|6666666.1032887.peg.987 or fig|6666666.1032887.peg.253.

Caprolactam degradation
- H2O + O2 + Cyclohexanamine <-> NH3 + H2O2 + Cyclohexanone in the cytosol_0. Cyclohexylamine:oxygen oxidoreductase (deaminating) (EC 1.4.3.12), encoded by fig|6666666.1032887.peg.3538.

Lipopolysaccharide biosynthesis
- CTP + KDO -> PPi + H+ + CMP-KDO in the cytosol_0. CTP:3-deoxy-D-manno-octulosonate cytidylyltransferase (EC 2.7.7.38), encoded by fig|6666666.1032887.peg.3338.

Xylene degradation
- H2O + 2-Hydroxy-6-oxo-7-methylocta-2,4-dienoate <-> H+ + Oxopent-4-enoate + Isobutyrate in the cytosol_0. 2-Hydroxy-6-oxo-7-methylocta-2,4-dienoate acylhydrolase (EC 3.7.1.-), encoded by fig|6666666.1032887.peg.2174.
- Acetate + H+ + Oxopent-4-enoate <-> H2O + 2-Hydroxy-6-oxo-hept-2,4-dienoate in the cytosol_0. 2-hydroxymuconic semi-aldehyde (m-xylene) (EC 3.7.1.-), encoded by fig|6666666.1032887.peg.2174.

lactose degradation II
- H2O + 3-Ketolactose <-> beta-D-Glucose + 3-Keto-beta-D-galactose in the cytosol_0. 3-Ketolactose galactohydrolase (EC 3.2.1.23), encoded by fig|6666666.1032887.peg.135 or fig|6666666.1032887.peg.2567 or fig|6666666.1032887.peg.405 or fig|6666666.1032887.peg.2198 or fig|6666666.1032887.peg.133 or fig|6666666.1032887.peg.293 or fig|6666666.1032887.peg.1157 or fig|6666666.1032887.peg.257 or fig|6666666.1032887.peg.1166 or fig|6666666.1032887.peg.291 or fig|6666666.1032887.peg.1806 or fig|6666666.1032887.peg.3127 or fig|6666666.1032887.peg.614 or fig|6666666.1032887.peg.905 or fig|6666666.1032887.peg.3295 or fig|6666666.1032887.peg.3066.

ophiobolin F biosynthesis
- Isopentenyldiphosphate + Geranylgeranyl diphosphate -> PPi + H+ + pendp in the cytosol_0. geranylgeranyl diphosphate isopentenyl diphosphate transtransferase (EC 2.5.1.81), encoded by fig|6666666.1032887.peg.2249.

Nitrogen metabolism
- 16 H2O + 16 ATP + N2 + 8 Reducedferredoxin <-> 16 ADP + 16 Phosphate + 2 NH3 + 6 H+ + 8 Oxidizedferredoxin in the cytosol_0. reduced ferredoxin:dinitrogen oxidoreductase (ATP-hydrolysing) (EC 1.18.6.1), encoded by fig|6666666.1032887.peg.724.

Metabolism of xenobiotics by cytochrome P450
- NADH + H+ + Chloral hydrate <-> H2O + NAD + Trichloroethanol in the cytosol_0. Trichloroethanol:NAD+ oxidoreductase (EC 1.1.1.1), encoded by fig|6666666.1032887.peg.578 or fig|6666666.1032887.peg.3597.

Glycosphingolipid biosynthesis - ganglio series
- CMP-N-acetylneuraminate + GM3 <-> CMP + H+ + GD3 in the cytosol_0. CMP N acetylneuraminate alpha N acetylneuraminyl 2 3 beta D galactoside alpha 2 8 N acetylneuraminyltransferase (EC 2.4.99.8), encoded by fig|6666666.1032887.peg.3363.
- H2O + GM1 <-> Galactose + GM2 in the cytosol_0. D Galactosyl N acetyl D galactosaminyl N acetylneuraminyl D galactosyl D glucosylceramide galactohydrolase (EC 3.2.1.23), encoded by fig|6666666.1032887.peg.905 or fig|6666666.1032887.peg.3295 or fig|6666666.1032887.peg.3066 or fig|6666666.1032887.peg.257 or fig|6666666.1032887.peg.1166 or fig|6666666.1032887.peg.291 or fig|6666666.1032887.peg.3127 or fig|6666666.1032887.peg.1806 or fig|6666666.1032887.peg.614 or fig|6666666.1032887.peg.2198 or fig|6666666.1032887.peg.133 or fig|6666666.1032887.peg.293 or fig|6666666.1032887.peg.1157 or fig|6666666.1032887.peg.135 or fig|6666666.1032887.peg.2567 or fig|6666666.1032887.peg.405.

Zeatin biosynthesis
- ATP + DMAPP <-> PPi + H+ + Isopentenyl-ATP in the cytosol_0. 2-Isopentenyl-diphosphate:ATP delta2-isopentenyltransferase (EC 2.5.1.-, 2.5.1.112), encoded by fig|6666666.1032887.peg.1979.
- ADP + DMAPP <-> PPi + H+ + Isopentenyl-ADP in the cytosol_0. 2-Isopentenyl-diphosphate:ADP delta2-isopentenyltransferase (EC 2.5.1.-, 2.5.1.112), encoded by fig|6666666.1032887.peg.1979.

long-chain fatty acid activation
- ATP + CoA + ocdca -> PPi + AMP + H+ + strcoa in the cytosol_0. acyl coenzyme A ligase (EC 6.2.1.3), encoded by fig|6666666.1032887.peg.3897 or fig|6666666.1032887.peg.417 or fig|6666666.1032887.peg.946 or fig|6666666.1032887.peg.2211 or fig|6666666.1032887.peg.1864 or fig|6666666.1032887.peg.2685 or fig|6666666.1032887.peg.2932.
- ATP + CoA + Myristic acid -> PPi + AMP + H+ + Myristoyl-CoA in the cytosol_0. acyl coenzyme A ligase (EC 6.2.1.3), encoded by fig|6666666.1032887.peg.2932 or fig|6666666.1032887.peg.2685 or fig|6666666.1032887.peg.1864 or fig|6666666.1032887.peg.2211 or fig|6666666.1032887.peg.946 or fig|6666666.1032887.peg.417 or fig|6666666.1032887.peg.3897.

L-lysine biosynthesis V
- NADPH + H+ + N2-Acetyl-L-aminoadipyl-delta-phosphate -> NADP + Phosphate + N2-Acetyl-L-aminoadipate semialdehyde in the cytosol_0. rxn04658 (EC 1.2.1.-), encoded by fig|6666666.1032887.peg.18.

Sesquiterpenoid and triterpenoid biosynthesis
- Farnesyldiphosphate <-> PPi + H+ + alpha-Farnesene in the cytosol_0. 2E 6E farnesyl diphosphate lyase 3E 6E alpha farnesene forming (EC 4.2.3.46), encoded by fig|6666666.1032887.peg.41.

arsenic detoxification (mammals)
- Arsenite [cytosol_0] <-> Arsenite [extracellular_0]. arsenite transporter via uniport, encoded by fig|6666666.1032887.peg.453.

Tyrosine metabolism
- NAD + 3,4-Dihydroxyphenylethyleneglycol <-> NADH + H+ + 3,4-Dihydroxymandelaldehyde in the cytosol_0. 3,4-Dihydroxyphenylethyleneglycol:NAD+ oxidoreductase (EC 1.1.1.1), encoded by fig|6666666.1032887.peg.578 or fig|6666666.1032887.peg.3597.
- H2O + L-Tyrosine -> NH3 + Pyruvate + Phenol in the cytosol_0. L tyrosine phenol lyase deaminating pyruvate forming (EC 4.1.99.2), encoded by unknown gene.

sedoheptulose bisphosphate bypass
- ATP + Sedoheptulose7-phosphate <-> ADP + H+ + Sedoheptulose 1,7-bisphosphate in the cytosol_0. ATP:Sedoheptulose 7-phosphate 1-phosphotransferase (EC 2.7.1.11), encoded by fig|6666666.1032887.peg.3911 or fig|6666666.1032887.peg.3004 or fig|6666666.1032887.peg.1574.

Monoterpenoid biosynthesis
- H2O + Geranyldiphosphate <-> PPi + H+ + Linalool in the cytosol_0. geranyl-diphosphate diphosphate-lyase [(3R)-linalool-forming] (EC 4.2.3.26), encoded by fig|6666666.1032887.peg.521 or fig|6666666.1032887.peg.1108.

2'-deoxymugineic acid phytosiderophore biosynthesis
- 3 S-Adenosyl-L-methionine <-> 4 H+ + 3 5-Methylthioadenosine + Nicotianamine in the cytosol_0. S adenosyl L methionine S adenosyl L methionine 3 amino 3 carboxypropyltransferase (EC 2.5.1.43), encoded by fig|6666666.1032887.peg.3145.

L-leucine degradation I
- NAD + CoA + 4MOP -> CO2 + Isovaleryl-CoA + NADH in the cytosol_0. 4 methyl 2 oxopentanoate NAD plus oxidoreductase CoA mehtylpropanoylating (EC 1.2.1.25), encoded by unknown gene.

enterobacterial common antigen biosynthesis
- Undecaprenylphosphate + UDP-N-acetylglucosamine -> UMP + Undecaprenyl diphospho N-acetyl-glucosamine in the cytosol_0. UDP N acetyl D glucosamine undecaprenyl phosphate N acetyl D glucosamine phosphotransferase (EC 2.7.8.33), encoded by unknown gene.

L-isoleucine degradation I
- 3MOP + NAD + CoA -> NADH + CO2 + 2-Methylbutyryl-CoA in the cytosol_0. S 3 methyl 2 oxopentanoate NAD plus 2 oxidoreductase CoA methylbutanoylating (EC 1.2.1.-, 1.2.1.25), encoded by unknown gene.

superpathway of branched chain amino acid biosynthesis
- NADP + (2R)-2,3-dihydroxy-3-methylbutanoate <-> (2S)-2-hydroxy-2-methyl-3-oxobutanoate + NADPH + H+ in the cytosol_0. (R)-2,3-Dihydroxy-3-methylbutanoate:NADP+ oxidoreductase (isomerizing) (EC 1.1.1.86), no gene assigned.

aerobic respiration I (cytochrome c)
- Succinate + Ubiquinone-8 <-> Fumarate + Ubiquinol-8 in the cytosol_0. fumarate reductase complex (i.e. FRD, involved in anaerobic respiration, repressed in aerobic respiration) (EC 1.3.5.1, 1.3.99.1), no gene assigned.

4-aminobutanoate degradation V
- 4-Hydroxybutyryl-CoA <-> H2O + Crotonyl-CoA in the cytosol_0. Unknown_Rxn (EC 4.2.1.120), no gene assigned.